1041522.3 (emmamglass/ProbioticsAndWomensHealth): Tetracycline biosynthesis
Organism: Mycobacterium colombiense CECT 3035
3 reactions and 2 genes.
The model file names no subsystems; reactions are grouped by the subsystem or pathway that their identifiers have in BiGG, VMH, KEGG or MetaCyc, so a group may be only a fragment of its pathway.
Gene identifiers with a prefix, such as kau:B6264_18485, appear to be sequence matches in KEGG and can belong to other species.

reaction | equation | compartment | EC | gene rule | PMID
6-methylpretetramide,NADPH:oxygen oxidoreductase (4-hydroxylating) | 6-Methylpretetramide + NADPH + O2 + H+ -> 4-Hydroxy-6-methylpretetramide + H2O + NADP | cytosol | 1.14.-.-, 1.14.13.232 | kau:B6264_18485 | -
anhydrochlortetracycline,NADPH:oxygen oxidoreductase (6-hydroxylating) | Anhydro-7-chlorotetracycline + NADPH + O2 + H+ -> 5a,11a-Dehydro-7-chlorotetracycline + H2O + NADP | cytosol | 1.14.13.38 | ag:AAZ78342 | -
anhydrotetracycline,NADPH:oxygen oxidoreductase (6-hydroxylating) | Anhydrotetracycline + NADPH + O2 + H+ -> 12-Dehydrotetracycline + H2O + NADP | cytosol | 1.14.13.38 | ag:AAZ78342 | -

Genes: kau:B6264_18485, ag:AAZ78342